Pathway: Terpenoid backbone biosynthesis - Arthrobacter sp. UKPF54-2
KEGG pathway artu00900
Organism: Arthrobacter sp. UKPF54-2 (Prokaryotes > Bacteria > Actinomycetota > Arthrobacter)
Genes are placed on KEGG's reference pathway by orthology. The organism may not use every step.
Only part of this genome's gene assignments is listed here.
Class: Metabolism > Metabolism of terpenoids and polyketides

Terpenoids, also known as isoprenoids, are a large class of natural products consisting of isoprene (C5) units. There are two biosynthetic pathways, the mevalonate pathway and the non-mevalonate pathway or the MEP/DOXP pathway, for the terpenoid building blocks: isopentenyl diphosphate (IPP) and dimethylallyl diphosphate (DMAPP). The action of prenyltransferases then generates higher-order building blocks: geranyl diphosphate (GPP), farsenyl diphosphate (FPP), and geranylgeranyl diphosphate (GGPP), which are the precursors of monoterpenoids (C10), sesquiterpenoids (C15), and diterpenoids (C20), respectively. Condensation of these building blocks gives rise to the precursors of sterols (C30) and carotenoids (C40). The MEP/DOXP pathway is absent in higher animals and fungi, but in green plants the MEP/DOXP and mevalonate pathways co-exist in separate cellular compartments. The MEP/DOXP pathway, operating in the plastids, is responsible for the formation of essential oil monoterpenes and linalyl acetate, some sesquiterpenes, diterpenes, and carotenoids and phytol. The mevalonate pathway, operating in the cytosol, gives rise to triterpenes, sterols, and most sesquiterpenes.

Reactions:
- Acetyl-CoA <=> Acetoacetyl-CoA. 2 Acetyl-CoA <=> CoA + Acetoacetyl-CoA (R00238, EC 2.3.1.9). Catalysed by acetyl-CoA C-acetyltransferase: E7Y32_03685.
- D-Glyceraldehyde 3-phosphate + Pyruvate <=> 1-Deoxy-D-xylulose 5-phosphate. Pyruvate + D-Glyceraldehyde 3-phosphate <=> 1-Deoxy-D-xylulose 5-phosphate + CO2 (R05636, EC 2.2.1.7). Catalysed by 1-deoxy-D-xylulose-5-phosphate synthase: dxs (E7Y32_14845).
- 2-C-Methyl-D-erythritol 4-phosphate => 4-(Cytidine 5'-diphospho)-2-C-methyl-D-erythritol. 2-C-Methyl-D-erythritol 4-phosphate + CTP <=> 4-(Cytidine 5'-diphospho)-2-C-methyl-D-erythritol + Diphosphate (R05633, EC 2.7.7.60). Catalysed by 2-C-methyl-D-erythritol 4-phosphate cytidylyltransferase: ispD (E7Y32_02725).
- 2-C-Methyl-D-erythritol 2,4-cyclodiphosphate => 1-Hydroxy-2-methyl-2-butenyl 4-diphosphate. 2-C-Methyl-D-erythritol 2,4-cyclodiphosphate + 2 Reduced ferredoxin <=> 1-Hydroxy-2-methyl-2-butenyl 4-diphosphate + H2O + 2 Oxidized ferredoxin (R08689, EC 1.17.7.1). Catalysed by (E)-4-hydroxy-3-methylbut-2-enyl-diphosphate synthase: ispG (E7Y32_16115).
- 2-C-Methyl-D-erythritol 2,4-cyclodiphosphate => 1-Hydroxy-2-methyl-2-butenyl 4-diphosphate. 1-Hydroxy-2-methyl-2-butenyl 4-diphosphate + H2O + Oxidized flavodoxin <=> 2-C-Methyl-D-erythritol 2,4-cyclodiphosphate + Reduced flavodoxin (R10859, EC 1.17.7.3). Catalysed by (E)-4-hydroxy-3-methylbut-2-enyl-diphosphate synthase: ispG.
- Geranyl diphosphate + Isopentenyl diphosphate => 2-cis,6-trans-Farnesyl diphosphate. Geranyl diphosphate + Isopentenyl diphosphate <=> 2-cis,6-trans-Farnesyl diphosphate + Diphosphate (R08528, EC 2.5.1.68). Catalysed by short-chain Z-isoprenyl diphosphate synthase: E7Y32_00990.
- trans,trans-Farnesyl diphosphate => di-trans,poly-cis-Undecaprenyl diphosphate. trans,trans-Farnesyl diphosphate + 8 Isopentenyl diphosphate <=> di-trans,poly-cis-Undecaprenyl diphosphate + 8 Diphosphate (R06447, EC 2.5.1.31). Catalysed by undecaprenyl diphosphate synthase: E7Y32_13295.
